One subsystem of SRR9220655.asm1 (Gibbons-Lab/2021_microbiome_course_data), a genome-scale metabolic model of an organism or community that the file does not name: 9 reactions and 12 genes.
The model file names no subsystems; reactions are grouped by the subsystem or pathway that their identifiers have in BiGG, VMH, KEGG or MetaCyc, so a group may be only a fragment of its pathway.

- L-Alanine <-> D-Alanine in the cytosol. Alanine racemase (EC 5.1.1.1), encoded by k141_28_57 or k141_42_70.
- 2-Oxoglutarate + L-Alanine <-> L-Glutamate + Pyruvate in the cytosol. L-alanine transaminase (EC 2.6.1.2), encoded by k141_1_20 or k141_35_20 or k141_47_144 or k141_50_4.
- 2-Oxoglutarate + L-Aspartate <-> L-Glutamate + Oxaloacetate in the cytosol. Aspartate transaminase (EC 2.6.1.1), encoded by k141_35_20 or k141_47_144 or k141_50_4 or k141_7_4.
- L-Asparagine + H2O -> L-Aspartate + Ammonium in the periplasm. L-asparaginase (EC 3.5.1.1, 3.5.1.38, 3.5.5.4), encoded by k141_38_5.
- D-Aspartate <-> L-Aspartate in the cytosol. Aspartate racemase (EC 5.1.1.13), encoded by k141_13_7.
- L-Aspartate + ATP + L-Glutamine + H2O -> AMP + L-Asparagine + L-Glutamate + H+ + Diphosphate in the cytosol. Asparagine synthase (glutamine-hydrolysing) (EC 6.3.5.4), encoded by k141_45_74 or k141_7_2.
- L-Asparagine + H2O -> L-Aspartate + Ammonium in the cytosol. L-asparaginase (EC 3.5.1.1, 3.5.1.38, 3.5.5.4), encoded by k141_38_5 or k141_45_74 or k141_7_2.
- L-Aspartate + ATP + Ammonium -> AMP + L-Asparagine + H+ + Diphosphate in the cytosol. Asparagine synthetase (EC 6.3.1.1, 6.3.5.4), encoded by k141_38_5 or k141_45_74.
- L-Aspartate + H2O + O2 -> Hydrogen peroxide + Ammonium + Oxaloacetate in the cytosol. L-aspartate oxidase (EC 1.4.3.16, 1.4.3.2), encoded by k141_34_84.

Subsystem: Alanine and Aspartate Metabolism